Propanoate metabolism in Actinobacillus pleuropneumoniae serovar 5b str. L20
Subsystem of KBase model GCF_000015885.1, a genome-scale metabolic model of Actinobacillus pleuropneumoniae serovar 5b str. L20. It holds 5 reactions and 6 genes.
The model file names no subsystems; reactions are grouped by the subsystem or pathway that their identifiers have in BiGG, VMH, KEGG or MetaCyc, so a group may be only a fragment of its pathway.

reaction | equation | compartment | EC | gene rule | PMID
propanoyl-CoA:formate C-propanoyltransferase | CoA + 2-Oxobutyrate <=> Formate + Propionyl-CoA | cytosol | 2.3.1.-, 2.3.1.54 | APL_RS05415 and APL_RS01860 | -
propanoyl-CoA:phosphate propanoyltransferase | Phosphate + Propionyl-CoA <=> CoA + Propionyl phosphate | cytosol | 2.3.1.-, 2.3.1.222, 2.3.1.8 | APL_RS03370 | -
ATP:propanoate phosphotransferase | ATP + Propionate <=> ADP + Propionyl phosphate | cytosol | 2.7.2.1, 2.7.2.15 | APL_RS03375 | -
glycerone-phosphate phosphate-lyase (methylglyoxal-forming) | Glycerone-phosphate => Phosphate + 2-Oxopropanal | cytosol | 4.2.3.3 | APL_RS07900 | -
Propane-1,2-diol:NAD+ oxidoreductase | NAD + 1,2-Propanediol <=> NADH + H+ + L-Lactaldehyde | cytosol | 1.1.1.77 | APL_RS08965 | -

Genes: APL_RS05415, APL_RS01860, APL_RS07900, APL_RS03370, APL_RS08965, APL_RS03375